2-Oxocarboxylic acid metabolism - Pandoraea norimbergensis
KEGG pathway pnr01210
Organism: Pandoraea norimbergensis (Prokaryotes > Bacteria > Betaproteobacteria > Pandoraea)
Derived from the reference map by orthology, which does not show that the pathway is active here.
Class: Pathway map

Valine/isoleucine biosynthesis, pyruvate => valine / 2-oxobutanoate => isoleucine (module M00019, complete in this genome)
(1) Pyruvate => (S)-2-Acetolactate. (S)-2-Acetolactate + CO2 <=> 2 Pyruvate (R00226, EC 2.2.1.6). Catalysed by acetolactate synthase I/II/III large subunit: AT302_01090, AT302_16990, AT302_18520; acetolactate synthase I/III small subunit: AT302_16995.
(2) (S)-2-Acetolactate <=> 3-Hydroxy-3-methyl-2-oxobutanoic acid (R05071, EC 1.1.1.86). Catalysed by ketol-acid reductoisomerase: AT302_17000.
(3) 3-Hydroxy-3-methyl-2-oxobutanoic acid => (R)-2,3-Dihydroxy-3-methylbutanoate. (R)-2,3-Dihydroxy-3-methylbutanoate + NADP+ <=> 3-Hydroxy-3-methyl-2-oxobutanoic acid + NADPH + H+ (R04440, EC 1.1.1.86). Catalysed by ketol-acid reductoisomerase: AT302_17000.
- Alternative to steps 2-3: (S)-2-Acetolactate => (R)-2,3-Dihydroxy-3-methylbutanoate. (R)-2,3-Dihydroxy-3-methylbutanoate + NADP+ <=> (S)-2-Acetolactate + NADPH + H+ (R04439, EC 1.1.1.86). Catalysed by ketol-acid reductoisomerase: AT302_17000.
(4) (R)-2,3-Dihydroxy-3-methylbutanoate => 3-Methyl-2-oxobutanoic acid. (R)-2,3-Dihydroxy-3-methylbutanoate <=> 3-Methyl-2-oxobutanoic acid + H2O (R04441, EC 4.2.1.9). Catalysed by dihydroxy-acid dehydratase: AT302_00900, AT302_00905, AT302_16290.
(5) 3-Methyl-2-oxobutanoic acid <=> L-Valine. L-Valine + 2-Oxoglutarate <=> 3-Methyl-2-oxobutanoic acid + L-Glutamate (R01214, EC 2.6.1.42). Catalysed by branched-chain amino acid aminotransferase: AT302_11525.
(6) New starting compound: 2-Oxobutanoate => (S)-2-Aceto-2-hydroxybutanoate. Pyruvate + 2-Oxobutanoate <=> (S)-2-Aceto-2-hydroxybutanoate + CO2 (R08648, EC 2.2.1.6). Catalysed by acetolactate synthase I/II/III large subunit: AT302_01090, AT302_16990, AT302_18520; acetolactate synthase I/III small subunit: AT302_16995.
(7) (S)-2-Aceto-2-hydroxybutanoate <=> (R)-3-Hydroxy-3-methyl-2-oxopentanoate (R05069, EC 1.1.1.86). Catalysed by ketol-acid reductoisomerase: AT302_17000.
(8) (R)-3-Hydroxy-3-methyl-2-oxopentanoate => (R)-2,3-Dihydroxy-3-methylpentanoate. (R)-2,3-Dihydroxy-3-methylpentanoate + NADP+ <=> (R)-3-Hydroxy-3-methyl-2-oxopentanoate + NADPH + H+ (R05068, EC 1.1.1.86). Catalysed by ketol-acid reductoisomerase: AT302_17000.
(9) (R)-2,3-Dihydroxy-3-methylpentanoate => (S)-3-Methyl-2-oxopentanoic acid. (R)-2,3-Dihydroxy-3-methylpentanoate <=> (S)-3-Methyl-2-oxopentanoic acid + H2O (R05070, EC 4.2.1.9). Catalysed by dihydroxy-acid dehydratase: AT302_00900, AT302_00905, AT302_16290.
(10) (S)-3-Methyl-2-oxopentanoic acid <=> L-Isoleucine. L-Isoleucine + 2-Oxoglutarate <=> (S)-3-Methyl-2-oxopentanoic acid + L-Glutamate (R02199, EC 2.6.1.42). Catalysed by branched-chain amino acid aminotransferase: AT302_11525.

Citrate cycle, first carbon oxidation, oxaloacetate => 2-oxoglutarate (module M00010, complete in this genome)
(1) Oxaloacetate + Acetyl-CoA => Citrate. Citrate + CoA <=> Acetyl-CoA + H2O + Oxaloacetate (R00351, EC 2.3.3.1, 2.3.3.5). Catalysed by citrate synthase: AT302_21035, AT302_24410, AT302_26795; 2-methylcitrate synthase: AT302_16340.
(2) Citrate => Isocitrate. Citrate <=> cis-Aconitate + H2O (R01325, EC 4.2.1.3). Catalysed by aconitate hydratase: AT302_19505, AT302_24455, AT302_25925; aconitate hydratase 2 / 2-methylisocitrate dehydratase: AT302_16640. Then: Isocitrate <=> cis-Aconitate + H2O (R01900, EC 4.2.1.3). Catalysed by aconitate hydratase: AT302_19505, AT302_24455, AT302_25925; aconitate hydratase 2 / 2-methylisocitrate dehydratase: AT302_16640. Alternatively: Citrate <=> Isocitrate (R01324, EC 4.2.1.3). Catalysed by aconitate hydratase: AT302_19505, AT302_24455, AT302_25925; aconitate hydratase 2 / 2-methylisocitrate dehydratase: AT302_16640.
(3) Isocitrate => 2-Oxoglutarate. Isocitrate + NADP+ <=> Oxalosuccinate + NADPH + H+ (R01899, EC 1.1.1.42). Catalysed by isocitrate dehydrogenase: AT302_02815, AT302_15490. Then: Oxalosuccinate <=> 2-Oxoglutarate + CO2 (R00268, EC 1.1.1.42). Catalysed by isocitrate dehydrogenase: AT302_02815, AT302_15490. Alternatively: Isocitrate + NADP+ <=> 2-Oxoglutarate + CO2 + NADPH + H+ (R00267, EC 1.1.1.42). Catalysed by isocitrate dehydrogenase: AT302_02815, AT302_15490.

Ornithine biosynthesis, glutamate => ornithine (module M00028, complete in this genome)
(1) L-Glutamate => N-Acetyl-L-glutamate. Acetyl-CoA + L-Glutamate <=> CoA + N-Acetyl-L-glutamate (R00259, EC 2.3.1.1). Catalysed by glutamate N-acetyltransferase / amino-acid N-acetyltransferase: AT302_05210; amino-acid N-acetyltransferase: AT302_22920.
(2) N-Acetyl-L-glutamate => N-Acetyl-L-glutamate 5-phosphate. ATP + N-Acetyl-L-glutamate <=> ADP + N-Acetyl-L-glutamate 5-phosphate (R02649, EC 2.7.2.8). Catalysed by acetylglutamate kinase: AT302_09205.
(3) N-Acetyl-L-glutamate 5-phosphate => N-Acetyl-L-glutamate 5-semialdehyde. N-Acetyl-L-glutamate 5-semialdehyde + Orthophosphate + NADP+ <=> N-Acetyl-L-glutamate 5-phosphate + NADPH + H+ (R03443, EC 1.2.1.38). Catalysed by N-acetyl-gamma-glutamyl-phosphate reductase: AT302_00090, AT302_12805.
(4) N-Acetyl-L-glutamate 5-semialdehyde => N-Acetylornithine. N-Acetylornithine + 2-Oxoglutarate <=> N-Acetyl-L-glutamate 5-semialdehyde + L-Glutamate (R02283, EC 2.6.1.11). Catalysed by acetylornithine/N-succinyldiaminopimelate aminotransferase: AT302_02605.
(5) N-Acetylornithine => L-Ornithine. N-Acetylornithine + H2O <=> Acetate + L-Ornithine (R00669, EC 3.5.1.16). Catalysed by acetylornithine deacetylase: AT302_00035, AT302_17845. Alternatively: N-Acetylornithine + L-Glutamate <=> L-Ornithine + N-Acetyl-L-glutamate (R02282, EC 2.3.1.35). Catalysed by glutamate N-acetyltransferase / amino-acid N-acetyltransferase: AT302_05210.

Leucine biosynthesis, 2-oxoisovalerate => 2-oxoisocaproate (module M00432, complete in this genome)
(1) 3-Methyl-2-oxobutanoic acid + Acetyl-CoA => alpha-Isopropylmalate. alpha-Isopropylmalate + CoA <=> Acetyl-CoA + 3-Methyl-2-oxobutanoic acid + H2O (R01213, EC 2.3.3.13). Catalysed by 2-isopropylmalate synthase: AT302_12090, AT302_17020.
(2) alpha-Isopropylmalate => (2R,3S)-3-Isopropylmalate. alpha-Isopropylmalate <=> 2-Isopropylmaleate + H2O (R03968, EC 4.2.1.33). Catalysed by 3-isopropylmalate/(R)-2-methylmalate dehydratase large subunit: AT302_15170, AT302_15895, AT302_16615, AT302_24405, AT302_25205, AT302_25760; 3-isopropylmalate/(R)-2-methylmalate dehydratase small subunit: AT302_15900, AT302_16620, AT302_24395, AT302_25755. Then: (2R,3S)-3-Isopropylmalate <=> 2-Isopropylmaleate + H2O (R04001, EC 4.2.1.33). Catalysed by 3-isopropylmalate/(R)-2-methylmalate dehydratase large subunit: AT302_15170, AT302_15895, AT302_16615, AT302_24405, AT302_25205, AT302_25760; 3-isopropylmalate/(R)-2-methylmalate dehydratase small subunit: AT302_15900, AT302_16620, AT302_24395, AT302_25755.
(3) (2R,3S)-3-Isopropylmalate => 4-Methyl-2-oxopentanoate. (2R,3S)-3-Isopropylmalate + NAD+ <=> (2S)-2-Isopropyl-3-oxosuccinate + NADH + H+ (R04426, EC 1.1.1.85). Catalysed by 3-isopropylmalate dehydrogenase: AT302_24390. Then: 4-Methyl-2-oxopentanoate + CO2 <=> (2S)-2-Isopropyl-3-oxosuccinate (R01652). Non-enzymatic.

Isoleucine biosynthesis, pyruvate => 2-oxobutanoate (module M00535, partly present)
(1) Pyruvate => (R)-2-Methylmalate. Reaction R07399. No gene is listed for this step.
(2) (R)-2-Methylmalate => 2-Methylmaleate. (R)-2-Methylmalate <=> 2-Methylmaleate + H2O (R03896, EC 4.2.1.35). Catalysed by 3-isopropylmalate/(R)-2-methylmalate dehydratase large subunit: AT302_15170, AT302_15895, AT302_16615, AT302_24405, AT302_25205, AT302_25760; 3-isopropylmalate/(R)-2-methylmalate dehydratase small subunit: AT302_15900, AT302_16620, AT302_24395, AT302_25755.
(3) 2-Methylmaleate => D-erythro-3-Methylmalate. 2-Methylmaleate + H2O <=> D-erythro-3-Methylmalate (R03898, EC 4.2.1.35). Catalysed by 3-isopropylmalate/(R)-2-methylmalate dehydratase large subunit: AT302_15170, AT302_15895, AT302_16615, AT302_24405, AT302_25205, AT302_25760; 3-isopropylmalate/(R)-2-methylmalate dehydratase small subunit: AT302_15900, AT302_16620, AT302_24395, AT302_25755.
(4) D-erythro-3-Methylmalate => 2-Oxobutanoate. 2-Oxobutanoate + CO2 + NADH + H+ <=> D-erythro-3-Methylmalate + NAD+ (R00994, EC 1.1.1.85). Catalysed by 3-isopropylmalate dehydrogenase: AT302_24390.

Further reactions
- L-Aspartate => 4-Phospho-L-aspartate. ATP + L-Aspartate <=> ADP + 4-Phospho-L-aspartate (R00480, EC 2.7.2.4). Catalysed by aspartate kinase: AT302_24190.
- 4-Phospho-L-aspartate => L-Aspartate 4-semialdehyde. L-Aspartate 4-semialdehyde + Orthophosphate + NADP+ <=> 4-Phospho-L-aspartate + NADPH + H+ (R02291, EC 1.2.1.11). Catalysed by aspartate-semialdehyde dehydrogenase: AT302_24385.
- 2-Oxoglutarate <=> L-Glutamate. L-Alanine + 2-Oxoglutarate <=> Pyruvate + L-Glutamate (R00258, EC 2.6.1.2). Catalysed by alanine-synthesizing transaminase: AT302_22610.
- Links 2-Oxoglutarate + L-Phenylalanine and L-Glutamate + Phenylpyruvate. L-Phenylalanine + 2-Oxoglutarate <=> Phenylpyruvate + L-Glutamate (R00694, EC 2.6.1.1). Catalysed by aspartate aminotransferase: AT302_16630.
- Links 2-Oxoglutarate + L-Tyrosine and L-Glutamate + 3-(4-Hydroxyphenyl)pyruvate. L-Tyrosine + 2-Oxoglutarate <=> 3-(4-Hydroxyphenyl)pyruvate + L-Glutamate (R00734, EC 2.6.1.1). Catalysed by aspartate aminotransferase: AT302_16630.
- 2-Oxoglutarate => Succinyl-CoA. 2-Oxoglutarate + CoA + NAD+ <=> Succinyl-CoA + CO2 + NADH + H+ (R08549, EC 1.2.1.105). Catalysed by 2-oxoglutarate dehydrogenase E1 component: AT302_17560; dihydrolipoyl dehydrogenase: AT302_17570, AT302_23875; 2-oxoglutarate dehydrogenase E2 component (dihydrolipoamide succinyltransferase): AT302_17565.
- 2-Oxoadipate => Glutaryl-CoA. 2-Oxoadipate + CoA + NAD+ <=> Glutaryl-CoA + CO2 + NADH + H+ (R01933, EC 1.2.1.-). Catalysed by dihydrolipoyl dehydrogenase: AT302_17570, AT302_23875; 2-oxoglutarate dehydrogenase E2 component (dihydrolipoamide succinyltransferase): AT302_17565.
- 2-Oxoadipate <=> L-2-Aminoadipate. L-2-Aminoadipate + 2-Oxoglutarate <=> 2-Oxoadipate + L-Glutamate (R01939, EC 2.6.1.39). Catalysed by 2-aminoadipate transaminase: AT302_12420, AT302_25090.
- Pyruvate => Acetyl-CoA. Pyruvate + CoA + NAD+ <=> Acetyl-CoA + CO2 + NADH + H+ (R00209, EC 1.2.1.104). Catalysed by pyruvate dehydrogenase E1 component: AT302_08395, AT302_23890; dihydrolipoyl dehydrogenase: AT302_17570, AT302_23875; pyruvate dehydrogenase E2 component (dihydrolipoyllysine-residue acetyltransferase): AT302_23885.
- 3-Methyl-2-oxobutanoic acid => 2-Methylpropanoyl-CoA. 3-Methyl-2-oxobutanoic acid + CoA + NAD+ <=> 2-Methylpropanoyl-CoA + CO2 + NADH + H+ (R01210, EC 1.2.1.25). Catalysed by dihydrolipoyl dehydrogenase: AT302_17570, AT302_23875.
- 2-Oxobutanoate <=> (S)-2-Aminobutanoate. (S)-2-Aminobutanoate + 2-Oxoglutarate <=> 2-Oxobutanoate + L-Glutamate (R10991, EC 2.6.1.42). Catalysed by branched-chain amino acid aminotransferase: AT302_11525.
- (S)-3-Methyl-2-oxopentanoic acid => (S)-2-Methylbutanoyl-CoA. (S)-3-Methyl-2-oxopentanoic acid + CoA + NAD+ <=> (S)-2-Methylbutanoyl-CoA + CO2 + NADH + H+ (R03171, EC 1.2.1.25). Catalysed by dihydrolipoyl dehydrogenase: AT302_17570, AT302_23875.
- Oxaloacetate <=> L-Aspartate. L-Aspartate + 2-Oxoglutarate <=> Oxaloacetate + L-Glutamate (R00355, EC 2.6.1.1). Catalysed by aspartate aminotransferase: AT302_16630.
- alpha-Isopropylmalate => (2R,3S)-3-Isopropylmalate. (2R,3S)-3-Isopropylmalate <=> alpha-Isopropylmalate (R10170, EC 4.2.1.33). Catalysed by 3-isopropylmalate/(R)-2-methylmalate dehydratase large subunit: AT302_15170, AT302_15895, AT302_16615, AT302_24405, AT302_25205, AT302_25760; 3-isopropylmalate/(R)-2-methylmalate dehydratase small subunit: AT302_15900, AT302_16620, AT302_24395, AT302_25755.
- (2R,3S)-3-Isopropylmalate => 4-Methyl-2-oxopentanoate. (2R,3S)-3-Isopropylmalate + NAD+ <=> 4-Methyl-2-oxopentanoate + CO2 + NADH + H+ (R10052, EC 1.1.1.85). Catalysed by 3-isopropylmalate dehydrogenase: AT302_24390.
- 4-Methyl-2-oxopentanoate <=> L-Leucine. L-Leucine + 2-Oxoglutarate <=> 4-Methyl-2-oxopentanoate + L-Glutamate (R01090, EC 2.6.1.42). Catalysed by branched-chain amino acid aminotransferase: AT302_11525.
- 4-Methyl-2-oxopentanoate => 3-Methylbutanoyl-CoA. 4-Methyl-2-oxopentanoate + CoA + NAD+ <=> 3-Methylbutanoyl-CoA + CO2 + NADH + H+ (R01651, EC 1.2.1.25). Catalysed by dihydrolipoyl dehydrogenase: AT302_17570, AT302_23875.
- L-Alanine <=> Pyruvate. L-Alanine + Glyoxylate <=> Pyruvate + Glycine (R00369, EC 2.6.1.44, 2.6.1.-). Catalysed by alanine-glyoxylate transaminase / serine-glyoxylate transaminase / serine-pyruvate transaminase: AT302_14595; 2-aminoadipate transaminase: AT302_12420, AT302_25090.
- 2-(2'-Methylthio)ethylmalic acid <=> 3-(2'-Methylthio)ethylmalic acid (R08620, EC 4.2.1.170). Catalysed by 3-isopropylmalate/(R)-2-methylmalate dehydratase large subunit: AT302_15170, AT302_15895, AT302_16615, AT302_24405, AT302_25205, AT302_25760.
- Links 2-Oxo-5-methylthiopentanoic acid and Homomethionine. 2-Oxo-5-methylthiopentanoic acid + L-Amino acid <=> Homomethionine + 2-Oxo acid (R08622, EC 2.6.1.-). Catalysed by branched-chain amino acid aminotransferase: AT302_11525.
- 2-(3'-Methylthio)propylmalic acid <=> 3-(3'-Methylthio)propylmalic acid (R08624, EC 4.2.1.170). Catalysed by 3-isopropylmalate/(R)-2-methylmalate dehydratase large subunit: AT302_15170, AT302_15895, AT302_16615, AT302_24405, AT302_25205, AT302_25760.
- Links 2-Oxo-6-methylthiohexanoic acid and Dihomomethionine. 2-Oxo-6-methylthiohexanoic acid + L-Amino acid <=> Dihomomethionine + 2-Oxo acid (R08626, EC 2.6.1.-). Catalysed by branched-chain amino acid aminotransferase: AT302_11525.
- 2-(4'-Methylthio)butylmalic acid <=> 3-(4'-Methylthio)butylmalic acid (R08628, EC 4.2.1.170). Catalysed by 3-isopropylmalate/(R)-2-methylmalate dehydratase large subunit: AT302_15170, AT302_15895, AT302_16615, AT302_24405, AT302_25205, AT302_25760.
- 2-(5'-Methylthio)pentylmalic acid <=> 3-(5'-Methylthio)pentylmalic acid (R08634, EC 4.2.1.170). Catalysed by 3-isopropylmalate/(R)-2-methylmalate dehydratase large subunit: AT302_15170, AT302_15895, AT302_16615, AT302_24405, AT302_25205, AT302_25760.
- 2-(6'-Methylthio)hexylmalic acid <=> 3-(6'-Methylthio)hexylmalic acid (R08641, EC 4.2.1.170). Catalysed by 3-isopropylmalate/(R)-2-methylmalate dehydratase large subunit: AT302_15170, AT302_15895, AT302_16615, AT302_24405, AT302_25205, AT302_25760.
- 2-(7'-Methylthio)heptylmalic acid <=> 3-(7'-Methylthio)heptylmalic acid (R08645, EC 4.2.1.170). Catalysed by 3-isopropylmalate/(R)-2-methylmalate dehydratase large subunit: AT302_15170, AT302_15895, AT302_16615, AT302_24405, AT302_25205, AT302_25760.

Modules complete in this genome
- Valine/isoleucine biosynthesis, pyruvate => valine / 2-oxobutanoate => isoleucine (M00019)
- Ornithine biosynthesis, glutamate => ornithine (M00028)
- Citrate cycle, first carbon oxidation, oxaloacetate => 2-oxoglutarate (M00010)
- Citrate cycle, second carbon oxidation, 2-oxoglutarate => oxaloacetate (M00011)
- Leucine biosynthesis, 2-oxoisovalerate => 2-oxoisocaproate (M00432)
- Pyruvate oxidation, pyruvate => acetyl-CoA (M00307)
